# Metabolic pathways - Peterkaempfera bronchialis (part 2 of 9)
KEGG pathway stri01100
Organism: Peterkaempfera bronchialis (Prokaryotes > Bacteria > Actinomycetota > Peterkaempfera)
Derived from the reference map by orthology, which does not show that the pathway is active here.

Gluconeogenesis, oxaloacetate => fructose-6P (module M00003, complete in this genome):
6) D-Glyceraldehyde 3-phosphate <=> Glycerone phosphate. Reaction R01015 (C7M71_023460), as in step 5 of module M00001.
7) Glycerone phosphate + D-Glyceraldehyde 3-phosphate <=> D-Fructose 1,6-bisphosphate. Reaction R01068 (C7M71_014325, C7M71_017400), as in step 4 of module M00001.
8) D-Fructose 1,6-bisphosphate <=> D-Fructose 6-phosphate. D-Fructose 1,6-bisphosphate + H2O <=> D-Fructose 6-phosphate + Orthophosphate (R00762, EC 3.1.3.11). Catalysed by fructose-1,6-bisphosphatase II: glpX (C7M71_019335).

C5 isoprenoid biosynthesis, non-mevalonate pathway (module M00096, complete in this genome):
1) D-Glyceraldehyde 3-phosphate + Pyruvate <=> 1-Deoxy-D-xylulose 5-phosphate. Pyruvate + D-Glyceraldehyde 3-phosphate <=> 1-Deoxy-D-xylulose 5-phosphate + CO2 (R05636, EC 2.2.1.7). Catalysed by 1-deoxy-D-xylulose-5-phosphate synthase: dxs (C7M71_004120), dxs (C7M71_023220).
2) 1-Deoxy-D-xylulose 5-phosphate <=> 2-C-Methyl-D-erythritol 4-phosphate. 2-C-Methyl-D-erythritol 4-phosphate + NADP+ <=> 1-Deoxy-D-xylulose 5-phosphate + NADPH + H+ (R05688, EC 1.1.1.267). Catalysed by 1-deoxy-D-xylulose-5-phosphate reductoisomerase: C7M71_021875.
3) 2-C-Methyl-D-erythritol 4-phosphate <=> 4-(Cytidine 5'-diphospho)-2-C-methyl-D-erythritol. 2-C-Methyl-D-erythritol 4-phosphate + CTP <=> 4-(Cytidine 5'-diphospho)-2-C-methyl-D-erythritol + Diphosphate (R05633, EC 2.7.7.60). Catalysed by 2-C-methyl-D-erythritol 4-phosphate cytidylyltransferase: C7M71_013235.
4) 4-(Cytidine 5'-diphospho)-2-C-methyl-D-erythritol <=> 2-Phospho-4-(cytidine 5'-diphospho)-2-C-methyl-D-erythritol. 4-(Cytidine 5'-diphospho)-2-C-methyl-D-erythritol + ATP <=> 2-Phospho-4-(cytidine 5'-diphospho)-2-C-methyl-D-erythritol + ADP (R05634, EC 2.7.1.148). Catalysed by 4-diphosphocytidyl-2-C-methyl-D-erythritol kinase: C7M71_018685.
5) 2-Phospho-4-(cytidine 5'-diphospho)-2-C-methyl-D-erythritol <=> 2-C-Methyl-D-erythritol 2,4-cyclodiphosphate. 2-Phospho-4-(cytidine 5'-diphospho)-2-C-methyl-D-erythritol <=> 2-C-Methyl-D-erythritol 2,4-cyclodiphosphate + CMP (R05637, EC 4.6.1.12). Catalysed by 2-C-methyl-D-erythritol 2,4-cyclodiphosphate synthase: C7M71_013230.
6) 2-C-Methyl-D-erythritol 2,4-cyclodiphosphate <=> 1-Hydroxy-2-methyl-2-butenyl 4-diphosphate. 2-C-Methyl-D-erythritol 2,4-cyclodiphosphate + 2 Reduced ferredoxin <=> 1-Hydroxy-2-methyl-2-butenyl 4-diphosphate + H2O + 2 Oxidized ferredoxin (R08689, EC 1.17.7.1). Catalysed by (E)-4-hydroxy-3-methylbut-2-enyl-diphosphate synthase: C7M71_004125, C7M71_021885. Alternatively: 1-Hydroxy-2-methyl-2-butenyl 4-diphosphate + H2O + Oxidized flavodoxin <=> 2-C-Methyl-D-erythritol 2,4-cyclodiphosphate + Reduced flavodoxin (R10859, EC 1.17.7.3). Catalysed by (E)-4-hydroxy-3-methylbut-2-enyl-diphosphate synthase: C7M71_004125, C7M71_021885.
7) 1-Hydroxy-2-methyl-2-butenyl 4-diphosphate <=> Isopentenyl diphosphate. 1-Hydroxy-2-methyl-2-butenyl 4-diphosphate + 2 Reduced ferredoxin + 2 H+ <=> Isopentenyl diphosphate + 2 Oxidized ferredoxin + H2O (R05884, EC 1.17.7.4). Catalysed by 4-hydroxy-3-methylbut-2-en-1-yl diphosphate reductase: C7M71_019365.
8) Isopentenyl diphosphate <=> Dimethylallyl diphosphate (R01123, EC 5.3.3.2). Catalysed by isopentenyl-diphosphate Delta-isomerase: C7M71_004200.

Heme biosynthesis, bacteria, glutamyl-tRNA => coproporphyrin III => heme (module M00926, complete in this genome):
1) L-Glutamyl-tRNA(Glu) <=> (S)-4-Amino-5-oxopentanoate. L-Glutamyl-tRNA(Glu) + NADPH + H+ <=> (S)-4-Amino-5-oxopentanoate + tRNA(Glu) + NADP+ (R04109, EC 1.2.1.70). Catalysed by glutamyl-tRNA reductase: C7M71_017530.
2) (S)-4-Amino-5-oxopentanoate <=> 5-Aminolevulinate. 5-Aminolevulinate <=> (S)-4-Amino-5-oxopentanoate (R02272, EC 5.4.3.8). Catalysed by glutamate-1-semialdehyde 2,1-aminomutase: C7M71_001625, C7M71_001945, hemL (C7M71_017650).
3) 5-Aminolevulinate <=> Porphobilinogen. 2 5-Aminolevulinate <=> Porphobilinogen + 2 H2O (R00036, EC 4.2.1.24). Catalysed by porphobilinogen synthase: C7M71_017545.
4) Porphobilinogen <=> Hydroxymethylbilane. 4 Porphobilinogen + H2O <=> Hydroxymethylbilane + 4 Ammonia (R00084, EC 2.5.1.61). Catalysed by hydroxymethylbilane synthase: C7M71_012675, C7M71_017535, hemC (C7M71_026435).
5) Hydroxymethylbilane <=> Uroporphyrinogen III. Hydroxymethylbilane <=> Uroporphyrinogen III + H2O (R03165, EC 4.2.1.75). Catalysed by uroporphyrinogen-III synthase: C7M71_012485; uroporphyrinogen III methyltransferase / synthase: C7M71_017540.
6) Uroporphyrinogen III <=> Coproporphyrinogen III. Uroporphyrinogen III <=> Coproporphyrinogen III + 4 CO2 (R03197, EC 4.1.1.37). Catalysed by uroporphyrinogen decarboxylase: C7M71_023300.
7) Coproporphyrinogen III <=> Coproporphyrin III. Coproporphyrinogen III + 3 Oxygen <=> Coproporphyrin III + 3 Hydrogen peroxide (R04178, EC 1.3.3.15). Catalysed by protoporphyrinogen/coproporphyrinogen III oxidase: hemG (C7M71_023310).
8) Coproporphyrin III <=> Fe-coproporphyrin III. Fe-coproporphyrin III + 2 H+ <=> Coproporphyrin III + Fe2+ (R11329, EC 4.99.1.9). Catalysed by protoporphyrin/coproporphyrin ferrochelatase: C7M71_022900.
9) Fe-coproporphyrin III <=> Heme. Fe-coproporphyrin III + 2 Hydrogen peroxide <=> Heme + 2 CO2 + 4 H2O (R11522, EC 1.3.98.5). Catalysed by hydrogen peroxide-dependent heme synthase: C7M71_023315.

Deoxyribonucleotide biosynthesis, ADP/GDP/CDP/UDP => dATP/dGTP/dCTP/dUTP (module M00053, complete in this genome):
1) ADP <=> dADP. dADP + Thioredoxin disulfide + H2O <=> Thioredoxin + ADP (R02017, EC 1.17.4.1). Catalysed by ribonucleoside-diphosphate reductase alpha chain: C7M71_020155, C7M71_022425; ribonucleoside-diphosphate reductase beta chain: C7M71_020150.
2) dADP <=> dATP. ATP + dADP <=> ADP + dATP (R01137, EC 2.7.4.6). Catalysed by nucleoside-diphosphate kinase: C7M71_008965, C7M71_017625.
3) New starting compound: GDP <=> dGDP. dGDP + Thioredoxin disulfide + H2O <=> GDP + Thioredoxin (R02019, EC 1.17.4.1). Catalysed by ribonucleoside-diphosphate reductase alpha chain: C7M71_020155, C7M71_022425; ribonucleoside-diphosphate reductase beta chain: C7M71_020150.
4) dGDP <=> dGTP. ATP + dGDP <=> ADP + dGTP (R01857, EC 2.7.4.6). Catalysed by nucleoside-diphosphate kinase: C7M71_008965, C7M71_017625.
5) New starting compound: CDP <=> dCDP. dCDP + Thioredoxin disulfide + H2O <=> Thioredoxin + CDP (R02024, EC 1.17.4.1). Catalysed by ribonucleoside-diphosphate reductase alpha chain: C7M71_020155, C7M71_022425; ribonucleoside-diphosphate reductase beta chain: C7M71_020150.
6) dCDP <=> dCTP. ATP + dCDP <=> ADP + dCTP (R02326, EC 2.7.4.6). Catalysed by nucleoside-diphosphate kinase: C7M71_008965, C7M71_017625.
7) New starting compound: UDP <=> dUDP. dUDP + Thioredoxin disulfide + H2O <=> Thioredoxin + UDP (R02018, EC 1.17.4.1). Catalysed by ribonucleoside-diphosphate reductase alpha chain: C7M71_020155, C7M71_022425; ribonucleoside-diphosphate reductase beta chain: C7M71_020150.
8) dUDP <=> dUTP. ATP + dUDP <=> ADP + dUTP (R02331, EC 2.7.4.6). Catalysed by nucleoside-diphosphate kinase: C7M71_008965, C7M71_017625.

Siroheme biosynthesis, glutamyl-tRNA => siroheme (module M00846, complete in this genome):
1) L-Glutamyl-tRNA(Glu) <=> (S)-4-Amino-5-oxopentanoate. Reaction R04109 (C7M71_017530), as in step 1 of module M00926.
2) (S)-4-Amino-5-oxopentanoate <=> 5-Aminolevulinate. Reaction R02272 (C7M71_001625, C7M71_001945, hemL), as in step 2 of module M00926.
3) 5-Aminolevulinate <=> Porphobilinogen. Reaction R00036 (C7M71_017545), as in step 3 of module M00926.
4) Porphobilinogen <=> Hydroxymethylbilane. Reaction R00084 (C7M71_012675, C7M71_017535, hemC), as in step 4 of module M00926.
5) Hydroxymethylbilane <=> Uroporphyrinogen III. Reaction R03165 (C7M71_012485, C7M71_017540), as in step 5 of module M00926.
6) Uroporphyrinogen III <=> Precorrin 2. 2 S-Adenosyl-L-methionine + Uroporphyrinogen III <=> 2 S-Adenosyl-L-homocysteine + Precorrin 2 (R03194, EC 2.1.1.107). Catalysed by uroporphyrin-III C-methyltransferase / precorrin-2 dehydrogenase / sirohydrochlorin ferrochelatase: cobA (C7M71_028065); uroporphyrinogen III methyltransferase / synthase: C7M71_017540.
7) Precorrin 2 <=> Sirohydrochlorin. Precorrin 2 + NAD+ <=> Sirohydrochlorin + NADH + H+ (R03947, EC 1.3.1.76). Catalysed by uroporphyrin-III C-methyltransferase / precorrin-2 dehydrogenase / sirohydrochlorin ferrochelatase: cobA.
8) Sirohydrochlorin <=> Siroheme. Siroheme + 2 H+ <=> Fe2+ + Sirohydrochlorin (R02864, EC 4.99.1.4). Catalysed by uroporphyrin-III C-methyltransferase / precorrin-2 dehydrogenase / sirohydrochlorin ferrochelatase: cobA.

UDP-MurNAc biosynthesis, Fru-6P => UDP-MurNAc (module M00995, complete in this genome):
1) D-Fructose 6-phosphate <=> D-Glucosamine 6-phosphate. L-Glutamine + D-Fructose 6-phosphate <=> L-Glutamate + D-Glucosamine 6-phosphate (R00768, EC 2.6.1.16). Catalysed by glutamine---fructose-6-phosphate transaminase (isomerizing): glmS (C7M71_002020), glmS (C7M71_011710), C7M71_020210.
2) D-Glucosamine 6-phosphate <=> alpha-D-Glucosamine 1-phosphate. alpha-D-Glucosamine 1-phosphate <=> D-Glucosamine 6-phosphate (R02060, EC 5.4.2.10). Catalysed by phosphoglucosamine mutase: C7M71_011725.
3) alpha-D-Glucosamine 1-phosphate <=> N-Acetyl-alpha-D-glucosamine 1-phosphate. Acetyl-CoA + alpha-D-Glucosamine 1-phosphate <=> CoA + N-Acetyl-alpha-D-glucosamine 1-phosphate (R05332, EC 2.3.1.157). Catalysed by bifunctional UDP-N-acetylglucosamine pyrophosphorylase / glucosamine-1-phosphate N-acetyltransferase: C7M71_018780.
4) N-Acetyl-alpha-D-glucosamine 1-phosphate <=> UDP-N-acetyl-alpha-D-glucosamine. UTP + N-Acetyl-alpha-D-glucosamine 1-phosphate <=> Diphosphate + UDP-N-acetyl-alpha-D-glucosamine (R00416, EC 2.7.7.23). Catalysed by bifunctional UDP-N-acetylglucosamine pyrophosphorylase / glucosamine-1-phosphate N-acetyltransferase: C7M71_018780.
5) UDP-N-acetyl-alpha-D-glucosamine <=> UDP-N-acetyl-3-(1-carboxyvinyl)-D-glucosamine. Phosphoenolpyruvate + UDP-N-acetyl-alpha-D-glucosamine <=> UDP-N-acetyl-3-(1-carboxyvinyl)-D-glucosamine + Orthophosphate (R00660, EC 2.5.1.7). Catalysed by UDP-N-acetylglucosamine 1-carboxyvinyltransferase: C7M71_004745, C7M71_004985, murA (C7M71_010315).
6) UDP-N-acetyl-3-(1-carboxyvinyl)-D-glucosamine <=> UDP-N-acetylmuramate. UDP-N-acetylmuramate + NAD+ <=> UDP-N-acetyl-3-(1-carboxyvinyl)-D-glucosamine + NADH + H+ (R03191, EC 1.3.1.98). Catalysed by UDP-N-acetylmuramate dehydrogenase: C7M71_004975, C7M71_012140. Alternatively: UDP-N-acetylmuramate + NADP+ <=> UDP-N-acetyl-3-(1-carboxyvinyl)-D-glucosamine + NADPH + H+ (R03192, EC 1.3.1.98). Catalysed by UDP-N-acetylmuramate dehydrogenase: C7M71_004975, C7M71_012140.

Lycopene biosynthesis, geranylgeranyl-PP => lycopene (module M00097, complete in this genome):
1) Geranylgeranyl diphosphate <=> Prephytoene diphosphate. 2 Geranylgeranyl diphosphate <=> Diphosphate + Prephytoene diphosphate (R02065, EC 2.5.1.32). Catalysed by 15-cis-phytoene synthase: C7M71_002905, hpnD (C7M71_004155).
2) Prephytoene diphosphate <=> 15-cis-Phytoene. Prephytoene diphosphate <=> Diphosphate + 15-cis-Phytoene (R04218, EC 2.5.1.32). Catalysed by 15-cis-phytoene synthase: C7M71_002905, hpnD.
3) 15-cis-Phytoene <=> 15,9'-dicis-Phytofluene. Reaction R09653. No gene is listed for this step.
4) 15,9'-dicis-Phytofluene <=> 9,15,9'-tricis-zeta-Carotene. Reaction R09654. No gene is listed for this step.
5) 9,15,9'-tricis-zeta-Carotene <=> 9,9'-dicis-zeta-Carotene. Reaction R09655. No gene is listed for this step.
6) 9,9'-dicis-zeta-Carotene <=> 7,9,9'-tricis-Neurosporene. Reaction R09656. No gene is listed for this step.
7) 7,9,9'-tricis-Neurosporene <=> 7,9,7',9'-tetracis-Lycopene. Reaction R09658. No gene is listed for this step.
8) 7,9,7',9'-tetracis-Lycopene <=> Lycopene. Reaction R07512. No gene is listed for this step.
9) From the product of step 2: 15-cis-Phytoene <=> all-trans-Phytofluene. 15-cis-Phytoene + Acceptor <=> all-trans-Phytofluene + Reduced acceptor (R09692, EC 1.3.99.28, 1.3.99.29, 1.3.99.31). Catalysed by phytoene desaturase: crtI (C7M71_002910).
10) all-trans-Phytofluene <=> all-trans-zeta-Carotene. all-trans-Phytofluene + Acceptor <=> all-trans-zeta-Carotene + Reduced acceptor (R04787, EC 1.3.99.28, 1.3.99.29, 1.3.99.31). Catalysed by phytoene desaturase: crtI.
11) all-trans-zeta-Carotene <=> all-trans-Neurosporene. all-trans-zeta-Carotene + Reduced acceptor + Oxygen <=> all-trans-Neurosporene + 2 H2O + Acceptor (R04798, EC 1.3.99.26, 1.3.99.28, 1.3.99.31). Catalysed by phytoene desaturase: crtI.
12) all-trans-Neurosporene <=> Lycopene. all-trans-Neurosporene + Reduced acceptor + Oxygen <=> Lycopene + Acceptor + 2 H2O (R04800, EC 1.3.99.26, 1.3.99.31). Catalysed by phytoene desaturase: crtI.

Pyrimidine deoxyribonucleotide biosynthesis, UDP => dTTP (module M00938, complete in this genome):
1) UDP <=> dUDP. Reaction R02018 (C7M71_020155, C7M71_022425, C7M71_020150), as in step 7 of module M00053.
2) dUDP <=> dUTP. Reaction R02331 (C7M71_008965, C7M71_017625), as in step 8 of module M00053.
3) dUTP <=> dUMP. dUTP + H2O <=> dUMP + Diphosphate (R02100, EC 3.6.1.23). Catalysed by dUTP diphosphatase: C7M71_022950.
4) dUMP <=> dTMP. 5,10-Methylenetetrahydrofolate + dUMP + NADPH + H+ <=> Tetrahydrofolate + dTMP + NADP+ (R06613, EC 2.1.1.148). Catalysed by thymidylate synthase (FAD): C7M71_022050.
5) dTMP <=> dTDP. ATP + dTMP <=> ADP + dTDP (R02094, EC 2.7.4.9). Catalysed by dTMP kinase: C7M71_015105, C7M71_016835.
6) dTDP <=> dTTP. ATP + dTDP <=> ADP + dTTP (R02093, EC 2.7.4.6). Catalysed by nucleoside-diphosphate kinase: C7M71_008965, C7M71_017625.

Menaquinone biosynthesis, futalosine pathway (module M00930, complete in this genome):
1) Chorismate <=> 3-[(1-Carboxyvinyl)oxy]benzoate. Chorismate <=> 3-[(1-Carboxyvinyl)oxy]benzoate + H2O (R10666, EC 4.2.1.151). Catalysed by chorismate dehydratase: C7M71_017885, C7M71_025780.
2) 3-[(1-Carboxyvinyl)oxy]benzoate <=> 6-Amino-6-deoxyfutalosine. S-Adenosyl-L-methionine + 3-[(1-Carboxyvinyl)oxy]benzoate + H2O <=> 6-Amino-6-deoxyfutalosine + L-Methionine + HCO3- (R10667, EC 2.5.1.120). Catalysed by aminodeoxyfutalosine synthase: C7M71_017855, C7M71_025805.
3) 6-Amino-6-deoxyfutalosine <=> Futalosine. 6-Amino-6-deoxyfutalosine + H2O <=> Futalosine + Ammonia (R10695, EC 3.5.4.40). Catalysed by aminodeoxyfutalosine deaminase: C7M71_009995.
4) Futalosine <=> Dehypoxanthine futalosine. Futalosine + H2O <=> Dehypoxanthine futalosine + Hypoxanthine (R08587, EC 3.2.2.26). Catalysed by futalosine hydrolase: C7M71_012745, C7M71_025715.
5) Dehypoxanthine futalosine <=> Cyclic dehypoxanthine futalosine. Dehypoxanthine futalosine + S-Adenosyl-L-methionine <=> Cyclic dehypoxanthine futalosine + 5'-Deoxyadenosine + L-Methionine (R08588, EC 1.21.98.1). Catalysed by cyclic dehypoxanthinyl futalosine synthase: mqnC (C7M71_017895), mqnC (C7M71_025775).
6) Cyclic dehypoxanthine futalosine <=> 1,4-Dihydroxy-6-naphthoate. Cyclic dehypoxanthine futalosine <=> 1,4-Dihydroxy-6-naphthoate + Glycerone (R08589, EC 4.1.99.29). Catalysed by 5,8-dihydroxy-2-naphthoate synthase: C7M71_012750, C7M71_025815.

Ornithine biosynthesis, glutamate => ornithine (module M00028, complete in this genome):
1) L-Glutamate <=> N-Acetyl-L-glutamate. Acetyl-CoA + L-Glutamate <=> CoA + N-Acetyl-L-glutamate (R00259, EC 2.3.1.1). Catalysed by amino-acid N-acetyltransferase: C7M71_017290; glutamate N-acetyltransferase / amino-acid N-acetyltransferase: C7M71_017065, C7M71_027985; N-acetylglutamate synthase: C7M71_019600.
2) N-Acetyl-L-glutamate <=> N-Acetyl-L-glutamate 5-phosphate. ATP + N-Acetyl-L-glutamate <=> ADP + N-Acetyl-L-glutamate 5-phosphate (R02649, EC 2.7.2.8). Catalysed by acetylglutamate kinase: argB (C7M71_027990).
3) N-Acetyl-L-glutamate 5-phosphate <=> N-Acetyl-L-glutamate 5-semialdehyde. N-Acetyl-L-glutamate 5-semialdehyde + Orthophosphate + NADP+ <=> N-Acetyl-L-glutamate 5-phosphate + NADPH + H+ (R03443, EC 1.2.1.38). Catalysed by N-acetyl-gamma-glutamyl-phosphate reductase: C7M71_027980.
4) N-Acetyl-L-glutamate 5-semialdehyde <=> N-Acetylornithine. N-Acetylornithine + 2-Oxoglutarate <=> N-Acetyl-L-glutamate 5-semialdehyde + L-Glutamate (R02283, EC 2.6.1.11). Catalysed by acetylornithine/N-succinyldiaminopimelate aminotransferase: C7M71_027995.
5) N-Acetylornithine <=> L-Ornithine. N-Acetylornithine + L-Glutamate <=> L-Ornithine + N-Acetyl-L-glutamate (R02282, EC 2.3.1.35). Catalysed by glutamate N-acetyltransferase / amino-acid N-acetyltransferase: C7M71_017065, C7M71_027985.

Guanine ribonucleotide biosynthesis, IMP => GDP,GTP (module M00050, complete in this genome):
1) IMP <=> Xanthosine 5'-phosphate. IMP + NAD+ + H2O <=> Xanthosine 5'-phosphate + NADH + H+ (R01130, EC 1.1.1.205). Catalysed by IMP dehydrogenase: C7M71_011555, C7M71_011600.
2) Xanthosine 5'-phosphate <=> GMP. ATP + Xanthosine 5'-phosphate + Ammonia <=> AMP + Diphosphate + GMP (R01230, EC 6.3.5.2). Catalysed by GMP synthase (glutamine-hydrolysing): C7M71_011515. Alternatively: ATP + Xanthosine 5'-phosphate + L-Glutamine + H2O <=> AMP + Diphosphate + GMP + L-Glutamate (R01231, EC 6.3.5.2). Catalysed by GMP synthase (glutamine-hydrolysing): C7M71_011515.
3) GMP <=> GDP. ATP + GMP <=> ADP + GDP (R00332, EC 2.7.4.8). Catalysed by guanylate kinase: C7M71_004505, C7M71_028500.
4) GDP <=> GTP. ATP + GDP <=> ADP + GTP (R00330, EC 2.7.4.6). Catalysed by nucleoside-diphosphate kinase: C7M71_008965, C7M71_017625.

Pyrimidine ribonucleotide biosynthesis, UMP => UDP/UTP,CDP/CTP (module M00052, complete in this genome):
1) UMP <=> UDP. ATP + UMP <=> ADP + UDP (R00158, EC 2.7.4.22). Catalysed by uridylate kinase: C7M71_021705.
2) UDP <=> UTP. ATP + UDP <=> ADP + UTP (R00156, EC 2.7.4.6). Catalysed by nucleoside-diphosphate kinase: C7M71_008965, C7M71_017625.
3) UTP <=> CTP. ATP + UTP + Ammonia <=> ADP + Orthophosphate + CTP (R00571, EC 6.3.4.2). Catalysed by CTP synthase: C7M71_024485. Alternatively: ATP + UTP + L-Glutamine + H2O <=> ADP + Orthophosphate + CTP + L-Glutamate (R00573, EC 6.3.4.2). Catalysed by CTP synthase: C7M71_024485.
4) CTP <=> CDP. ATP + CDP <=> ADP + CTP (R00570, EC 2.7.4.6). Catalysed by nucleoside-diphosphate kinase: C7M71_008965, C7M71_017625.

NAD biosynthesis, aspartate => quinolinate => NAD (module M00115, complete in this genome):
1) L-Aspartate <=> Iminoaspartate. L-Aspartate + Oxygen <=> Iminoaspartate + Hydrogen peroxide (R00481, EC 1.4.3.16). Catalysed by L-aspartate oxidase: C7M71_017250.
2) Iminoaspartate <=> Quinolinate. Quinolinate + 2 H2O + Orthophosphate <=> Iminoaspartate + Glycerone phosphate (R04292, EC 2.5.1.72). Catalysed by quinolinate synthase: C7M71_006610.
3) Quinolinate <=> Nicotinate D-ribonucleotide. Nicotinate D-ribonucleotide + Diphosphate + CO2 <=> Quinolinate + 5-Phospho-alpha-D-ribose 1-diphosphate (R03348, EC 2.4.2.19). Catalysed by nicotinate-nucleotide pyrophosphorylase (carboxylating): C7M71_017255.
4) Nicotinate D-ribonucleotide <=> Deamino-NAD+. ATP + Nicotinate D-ribonucleotide <=> Diphosphate + Deamino-NAD+ (R03005, EC 2.7.7.18). Catalysed by nicotinate-nucleotide adenylyltransferase: C7M71_008860.
5) Deamino-NAD+ <=> NAD+. ATP + Deamino-NAD+ + L-Glutamine + H2O <=> AMP + Diphosphate + NAD+ + L-Glutamate (R00257, EC 6.3.5.1). Catalysed by NAD+ synthase (glutamine-hydrolysing): C7M71_007005.

Pantothenate biosynthesis, valine/L-aspartate => pantothenate (module M00119, complete in this genome):
1) L-Valine <=> 3-Methyl-2-oxobutanoic acid. Reaction R01214 (C7M71_021285, C7M71_028120), as in step 5 of module M00019.
2) 3-Methyl-2-oxobutanoic acid <=> 2-Dehydropantoate. 5,10-Methylenetetrahydrofolate + 3-Methyl-2-oxobutanoic acid + H2O <=> Tetrahydrofolate + 2-Dehydropantoate (R01226, EC 2.1.2.11). Catalysed by 3-methyl-2-oxobutanoate hydroxymethyltransferase: panB (C7M71_007025).
3) 2-Dehydropantoate <=> (R)-Pantoate. (R)-Pantoate + NADP+ <=> 2-Dehydropantoate + NADPH + H+ (R02472, EC 1.1.1.169). Catalysed by 2-dehydropantoate 2-reductase: C7M71_027345.
4) New starting compound: L-Aspartate <=> beta-Alanine. L-Aspartate <=> beta-Alanine + CO2 (R00489, EC 4.1.1.11, 4.1.1.15). Catalysed by aspartate 1-decarboxylase: C7M71_017245; glutamate decarboxylase: C7M71_004585.
5) (R)-Pantoate + beta-Alanine <=> Pantothenate. ATP + (R)-Pantoate + beta-Alanine <=> AMP + Diphosphate + Pantothenate (R02473, EC 6.3.2.1). Catalysed by pantoate--beta-alanine ligase: C7M71_017240.

Coenzyme A biosynthesis, pantothenate => CoA (module M00120, complete in this genome):
1) Pantothenate <=> D-4'-Phosphopantothenate. ATP + Pantothenate <=> ADP + D-4'-Phosphopantothenate (R03018, EC 2.7.1.33). Catalysed by type I pantothenate kinase: C7M71_011715; type III pantothenate kinase: C7M71_017260.
2) D-4'-Phosphopantothenate <=> (R)-4'-Phosphopantothenoyl-L-cysteine. CTP + D-4'-Phosphopantothenate + L-Cysteine <=> CMP + Diphosphate + (R)-4'-Phosphopantothenoyl-L-cysteine (R04231, EC 6.3.2.5). Catalysed by phosphopantothenoylcysteine decarboxylase / phosphopantothenate---cysteine ligase: coaBC (C7M71_028510).
3) (R)-4'-Phosphopantothenoyl-L-cysteine <=> Pantetheine 4'-phosphate. (R)-4'-Phosphopantothenoyl-L-cysteine <=> Pantetheine 4'-phosphate + CO2 (R03269, EC 4.1.1.36). Catalysed by phosphopantothenoylcysteine decarboxylase / phosphopantothenate---cysteine ligase: coaBC.
4) Pantetheine 4'-phosphate <=> Dephospho-CoA. ATP + Pantetheine 4'-phosphate <=> Diphosphate + Dephospho-CoA (R03035, EC 2.7.7.3). Catalysed by pantetheine-phosphate adenylyltransferase: C7M71_021485.
5) Dephospho-CoA <=> CoA. ATP + Dephospho-CoA <=> ADP + CoA (R00130, EC 2.7.1.24). Catalysed by dephospho-CoA kinase: C7M71_005710.

GABA (gamma-Aminobutyrate) shunt (module M00027, complete in this genome):
1) L-Glutamate <=> 4-Aminobutanoate. L-Glutamate <=> 4-Aminobutanoate + CO2 (R00261, EC 4.1.1.15). Catalysed by glutamate decarboxylase: C7M71_004585.
2) 4-Aminobutanoate <=> Succinate semialdehyde. 4-Aminobutanoate + 2-Oxoglutarate <=> Succinate semialdehyde + L-Glutamate (R01648, EC 2.6.1.19). Catalysed by 4-aminobutyrate aminotransferase: C7M71_004835; 4-aminobutyrate aminotransferase / (S)-3-amino-2-methylpropionate transaminase / 5-aminovalerate transaminase: gabT (C7M71_021835), gabT (C7M71_026245).
3) Succinate semialdehyde <=> Succinate. Succinate semialdehyde + NAD+ + H2O <=> Succinate + NADH + H+ (R00713, EC 1.2.1.16). Catalysed by succinate-semialdehyde dehydrogenase / glutarate-semialdehyde dehydrogenase: C7M71_011525, C7M71_012915, C7M71_029965. Alternatively: Succinate semialdehyde + NADP+ + H2O <=> Succinate + NADPH + H+ (R00714, EC 1.2.1.16, 1.2.1.79). Catalysed by succinate-semialdehyde dehydrogenase / glutarate-semialdehyde dehydrogenase: C7M71_011525, C7M71_012915, C7M71_029965.

Adenine ribonucleotide biosynthesis, IMP => ADP,ATP (module M00049, complete in this genome):
1) IMP <=> N6-(1,2-Dicarboxyethyl)-AMP. GTP + IMP + L-Aspartate <=> GDP + Orthophosphate + N6-(1,2-Dicarboxyethyl)-AMP (R01135, EC 6.3.4.4). Catalysed by adenylosuccinate synthase: C7M71_014295.
2) N6-(1,2-Dicarboxyethyl)-AMP <=> AMP. N6-(1,2-Dicarboxyethyl)-AMP <=> Fumarate + AMP (R01083, EC 4.3.2.2). Catalysed by adenylosuccinate lyase: C7M71_002955.
3) AMP <=> ADP. ATP + AMP <=> 2 ADP (R00127, EC 2.7.4.3). Catalysed by adenylate kinase: C7M71_011790.
4) ADP <=> ATP. ATP + NDP <=> ADP + Nucleoside triphosphate (R00331, EC 2.7.4.6). Catalysed by nucleoside-diphosphate kinase: C7M71_008965, C7M71_017625.

Assimilatory sulfate reduction, sulfate => H2S (module M00176, complete in this genome):
1) Sulfate <=> Adenylyl sulfate. ATP + Sulfate <=> Diphosphate + Adenylyl sulfate (R00529, EC 2.7.7.4). Catalysed by sulfate adenylyltransferase subunit 1: C7M71_005610; sulfate adenylyltransferase subunit 2: C7M71_005605.
2) Adenylyl sulfate <=> 3'-Phosphoadenylyl sulfate. ATP + Adenylyl sulfate <=> ADP + 3'-Phosphoadenylyl sulfate (R00509, EC 2.7.1.25). Catalysed by adenylylsulfate kinase: cysC (C7M71_005600).
3) 3'-Phosphoadenylyl sulfate <=> Sulfite. Thioredoxin + 3'-Phosphoadenylyl sulfate <=> Thioredoxin disulfide + Sulfite + Adenosine 3',5'-bisphosphate (R02021, EC 1.8.4.8). Catalysed by phosphoadenosine phosphosulfate reductase: C7M71_005595.
4) Sulfite <=> Hydrogen sulfide. Hydrogen sulfide + 6 Oxidized ferredoxin + 3 H2O <=> Sulfite + 6 Reduced ferredoxin + 6 H+ (R00859, EC 1.8.7.1). Catalysed by sulfite reductase (ferredoxin): C7M71_005590.

UDP-Glc biosynthesis, Glc => UDP-Glc (module M00549, complete in this genome):
1) alpha-D-Glucose <=> alpha-D-Glucose 6-phosphate. Reaction R01786 (C7M71_003635, C7M71_005040, C7M71_006420, C7M71_012985), as in step 1 of module M00001. Alternatively: Reaction R02189 (C7M71_019370), as in step 1 of module M00001.
2) alpha-D-Glucose 6-phosphate <=> D-Glucose 1-phosphate. D-Glucose 1-phosphate <=> alpha-D-Glucose 6-phosphate (R00959, EC 5.4.2.2). Catalysed by phosphoglucomutase: C7M71_027210.
3) D-Glucose 1-phosphate <=> UDP-glucose. UTP + D-Glucose 1-phosphate <=> Diphosphate + UDP-glucose (R00289, EC 2.7.7.9). Catalysed by UTP--glucose-1-phosphate uridylyltransferase: C7M71_018230, C7M71_018515.

Glycine cleavage system (module M00621, complete in this genome):
1) Glycine + Lipoylprotein <=> [Protein]-S8-aminomethyldihydrolipoyllysine + CO2 (R03425, EC 1.4.4.2). Catalysed by glycine cleavage system P protein (glycine dehydrogenase): gcvP (C7M71_003085).
2) [Protein]-S8-aminomethyldihydrolipoyllysine + Tetrahydrofolate <=> Dihydrolipoylprotein + 5,10-Methylenetetrahydrofolate + Ammonia (R04125, EC 2.1.2.10). Catalysed by glycine cleavage system T protein (aminomethyltransferase): gcvT (C7M71_021120).
3) Dihydrolipoylprotein <=> Lipoylprotein. Dihydrolipoylprotein + NAD+ <=> Lipoylprotein + NADH + H+ (R03815, EC 1.8.1.4). Catalysed by dihydrolipoyl dehydrogenase: lpdA.
4) From the substrate of step 2: Glycine + Tetrahydrofolate <=> Ammonia + 5,10-Methylenetetrahydrofolate. Glycine + Tetrahydrofolate + NAD+ <=> 5,10-Methylenetetrahydrofolate + Ammonia + CO2 + NADH + H+ (R01221, EC 1.4.1.27). Catalysed by glycine cleavage system P protein (glycine dehydrogenase): gcvP; dihydrolipoyl dehydrogenase: lpdA; glycine cleavage system T protein (aminomethyltransferase): gcvT; glycine cleavage system H protein: gcvH (C7M71_001340), gcvH (C7M71_021115).

Galactose degradation, Leloir pathway, galactose => alpha-D-glucose-1P (module M00632, complete in this genome):
1) D-Galactose <=> alpha-D-Galactose (R10619, EC 5.1.3.3). Catalysed by aldose 1-epimerase: C7M71_002930, C7M71_003920, C7M71_014340, C7M71_028995.
2) alpha-D-Galactose <=> alpha-D-Galactose 1-phosphate. ATP + alpha-D-Galactose <=> ADP + alpha-D-Galactose 1-phosphate (R01092, EC 2.7.1.6). Catalysed by galactokinase: galK (C7M71_018740).
3) alpha-D-Galactose 1-phosphate + UDP-glucose <=> UDP-alpha-D-galactose + D-Glucose 1-phosphate. UDP-glucose + alpha-D-Galactose 1-phosphate <=> D-Glucose 1-phosphate + UDP-alpha-D-galactose (R00955, EC 2.7.7.12). Catalysed by UDPglucose--hexose-1-phosphate uridylyltransferase: galT (C7M71_018730).
4) UDP-alpha-D-galactose <=> UDP-glucose. UDP-glucose <=> UDP-alpha-D-galactose (R00291, EC 5.1.3.2). Catalysed by UDP-glucose 4-epimerase: C7M71_003330, galE (C7M71_012410), C7M71_017490, galE (C7M71_018735), C7M71_018845.

Leucine biosynthesis, 2-oxoisovalerate => 2-oxoisocaproate (module M00432, complete in this genome):
1) 3-Methyl-2-oxobutanoic acid + Acetyl-CoA <=> alpha-Isopropylmalate. alpha-Isopropylmalate + CoA <=> Acetyl-CoA + 3-Methyl-2-oxobutanoic acid + H2O (R01213, EC 2.3.3.13). Catalysed by 2-isopropylmalate synthase: leuA (C7M71_008615), C7M71_021290.
2) alpha-Isopropylmalate => (2R,3S)-3-Isopropylmalate. alpha-Isopropylmalate <=> 2-Isopropylmaleate + H2O (R03968, EC 4.2.1.33). Catalysed by 3-isopropylmalate/(R)-2-methylmalate dehydratase large subunit: leuC (C7M71_021385); 3-isopropylmalate/(R)-2-methylmalate dehydratase small subunit: leuD (C7M71_021390). Then: (2R,3S)-3-Isopropylmalate <=> 2-Isopropylmaleate + H2O (R04001, EC 4.2.1.33). Catalysed by 3-isopropylmalate/(R)-2-methylmalate dehydratase large subunit: leuC; 3-isopropylmalate/(R)-2-methylmalate dehydratase small subunit: leuD.
3) (2R,3S)-3-Isopropylmalate <=> 4-Methyl-2-oxopentanoate. (2R,3S)-3-Isopropylmalate + NAD+ <=> (2S)-2-Isopropyl-3-oxosuccinate + NADH + H+ (R04426, EC 1.1.1.85). Catalysed by 3-isopropylmalate dehydrogenase: C7M71_021280. Then: 4-Methyl-2-oxopentanoate + CO2 <=> (2S)-2-Isopropyl-3-oxosuccinate (R01652). Non-enzymatic.

Lipoic acid biosynthesis, plants and bacteria, octanoyl-ACP => dihydrolipoyl-E2/H (module M00881, complete in this genome):
1) Octanoyl-[acp] <=> [Lipoyl-carrier protein E2]-N6-octanoyl-L-lysine. Octanoyl-[acp] + Lipoyl-carrier protein E2 <=> [Lipoyl-carrier protein E2]-N6-octanoyl-L-lysine + Acyl-carrier protein (R12427, EC 2.3.1.181). Catalysed by lipoyl(octanoyl) transferase: C7M71_006710.
2) [Lipoyl-carrier protein E2]-N6-octanoyl-L-lysine <=> Enzyme N6-(dihydrolipoyl)lysine. [Lipoyl-carrier protein E2]-N6-octanoyl-L-lysine + [Fe-S] cluster scaffold protein carrying a [4Fe-4S]2+ cluster + 2 S-Adenosyl-L-methionine + 2 Reduced [2Fe-2S] ferredoxin + 8 H+ <=> Enzyme N6-(dihydrolipoyl)lysine + [Fe-S] cluster scaffold protein + 2 Hydrogen sulfide + 4 Fe2+ + 2 L-Methionine + 2 5'-Deoxyadenosine + 2 Oxidized [2Fe-2S] ferredoxin (R12423, EC 2.8.1.8). Catalysed by lipoyl synthase: lipA (C7M71_006715).
3) From the substrate of step 1: Octanoyl-[acp] <=> [Glycine cleavage system H]-N6-octanoyl-L-lysine. Octanoyl-[acp] + Glycine cleavage system H <=> [Glycine cleavage system H]-N6-octanoyl-L-lysine + Acyl-carrier protein (R12428, EC 2.3.1.181). Catalysed by lipoyl(octanoyl) transferase: C7M71_006710.
4) [Glycine cleavage system H]-N6-octanoyl-L-lysine <=> Dihydrolipoylprotein. [Glycine cleavage system H]-N6-octanoyl-L-lysine + [Fe-S] cluster scaffold protein carrying a [4Fe-4S]2+ cluster + 2 S-Adenosyl-L-methionine + 2 Reduced [2Fe-2S] ferredoxin + 8 H+ <=> Dihydrolipoylprotein + [Fe-S] cluster scaffold protein + 2 Hydrogen sulfide + 4 Fe2+ + 2 L-Methionine + 2 5'-Deoxyadenosine + 2 Oxidized [2Fe-2S] ferredoxin (R12424, EC 2.8.1.8). Catalysed by lipoyl synthase: lipA.
